Bifidobacterium bifidum NCIMB 41171 (cgj-tang/MAMBO_MCMC_run): Exchange and demand reactions
Organism: Bifidobacterium bifidum NCIMB 41171
112 reactions.

Boundary reactions, extracellular, both ways: 1,2-Diacyl-sn-glycerol (dioctadecanoyl, n-C18:0); meso-2,6-Diaminoheptanedioate; 2-Oxobutanoate; acetate; N-acetyl-D-glucosamine; N-acetylneuraminate; Adenine; L-alanine; L-asparagine; L-aspartate(1-); Biotin; calcium(2+); cellobiose; L-cysteinylglycine; Chloride; Co2+; cytosine; Cu2+; L-cysteine; Cytidine; 2-deoxyadenosine; Deoxyguanosine; Fe2+; Fe3+; Folate; Formate; D-Fructose; D-Galactose; D-glucose; L-glutamine; L-glutamate(1-); Glycine; Glycerol; Guanine; proton; Water; L-histidine; Hypoxanthine; L-isoleucine; potassium; Lactose; L-leucine; L-lysinium(1+); Maltose; L-methionine; L-Methionine Sulfoxide; magnesium; Mn2+; Sodium; Nicotinate; octadecanoate (n-C18:0); oxalate(2-); L-phenylalanine; hydrogenphosphate; (R)-Pantothenate; L-proline; Riboflavin; L-serine; Siroheme; sulfate; L-threonine; Thymidine; L-tryptophan; L-tyrosine; uracil; Uridine; L-valine; Xanthine; Zinc.
Boundary reactions, extracellular, leaves the system: acetaldehyde; N-acetyl-D-galactosamine; L-alanyl-L-aspartate; L-alanyl-L-glutamine; L-alanyl-L-glutamate; L-alanylglycine; L-alanyl-L-histidine; L-alanyl-L-leucine; L-alanyl-L-threonine; Arbutin; Cadmium; carbon dioxide; Dephospho-CoA; ethanol; galactitol; glycolaldehyde; Glycyl-L-asparagine; Glycyl-L-aspartate; Gly-Cys; Glycyl-L-glutamine; Glycyl-L-glutamate; Glycylleucine; Glycyl-L-methionine; Glycylphenylalanine; Glycylproline; Glycyl-L-tyrosine; Hg2+; Inosine; (S)-lactate; Maltohexaose; maltotriose; mannotriose (beta-1,4); D-Methionine; L-methionyl-L-alanine; L-methionine-R-sulfoxide; Ammonium; O2; Diphosphate; Salicin; Stachyose; Succinate; Urea.
Boundary reactions, cytosol, leaves the system: Produced biomass.